blankName (saracardoso/Metabolic_Models): Eicosanoid metabolism
Organism: Homo sapiens
30 reactions and 32 genes.

1. MAR08545, EC 1.13.11.-
   arachidonate + O2 -> 12(R)-HPETE  (cytosol)
   Genes: ALOX12B

2. MAR08546
   (13E)-11alpha-hydroxy-9,15-dioxoprost-13-enoate + H+ + NADPH <-> NADP+ + prostaglandin E1  (cytosol)
   Genes: DHRS4 or CBR1 or CBR3

3. MAR08547
   H2O + leukotriene C4 -> glycine + leukotriene F4  (cytosol) Closed in the default model.

4. MAR08552
   H2O + LTD4 <-> glycine + leukotriene E4  (cytosol)

5. MAR08549
   H2O + leukotriene F4 <-> glutamate + leukotriene E4  (cytosol)

6. MAR08550, EC 4.4.1.20
   GSH + leukotriene A4 -> leukotriene C4  (endoplasmic reticulum)
   Genes: LTC4S Closed in the default model.

7. MAR08548, EC 2.3.2.2
   H2O + leukotriene C4 -> glutamate + LTD4  (endoplasmic reticulum)
   Genes: GGT5 or GGT1 or GGTLC2 or GGT7 or GGT2P or GGTLC1 or GGT6 Closed in the default model.

8. MAR08554, EC 1.14.14.1
   arachidonate + H+ + NADPH + O2 -> 12-hydroxy-arachidonate + H2O + NADP+  (endoplasmic reticulum)
   Genes: CYP2F1

9. MAR08555, EC 1.14.14.1
   arachidonate + H+ + NADPH + O2 -> 18-hydroxy-arachidonate + H2O + NADP+  (endoplasmic reticulum)
   Genes: CYP4F8

10. MAR08556, EC 1.14.14.1
   arachidonate + H+ + NADPH + O2 -> 10-HETE + H2O + NADP+  (endoplasmic reticulum)
   Genes: CYP4F12

11. MAR08557, EC 1.14.99.1
   arachidonate + H+ + NADPH + 2 O2 -> H2O + NADP+ + prostaglandin H2  (cytosol)
   Genes: PTGS2 or PTGS1 Closed in the default model.

12. MAR08558, EC 1.14.99.1
   arachidonate + H+ + NADPH + 2 O2 -> H2O + NADP+ + prostaglandin H2  (endoplasmic reticulum)
   Genes: PTGS2 or PTGS1 Closed in the default model.

13. MAR08559, EC 5.3.99.2
   prostaglandin D2 -> prostaglandin H2  (endoplasmic reticulum)
   Genes: PTGDS or HPGDS Closed in the default model.

14. MAR08560, EC 5.3.99.3
   prostaglandin E2 -> prostaglandin H2  (endoplasmic reticulum)
   Genes: PTGES3 or PTGES2 or PTGES Closed in the default model.

15. MAR08561
   20-OH-LTB4 + O2 -> 20-COOH-LTB4 + H+ + H2O  (endoplasmic reticulum) Closed in the default model.

16. Cytochrome P450 Leukotriene B4 (MAR01575)
   20-OH-LTB4 + NADPH + 1.5 O2 -> 20-COOH-LTB4 + 2 H2O + NADP+  (endoplasmic reticulum)
   Evidence: PMID 11160764, 2172735, 3001504 Closed in the default model.

17. RE2078M (MAR03016)
   prostaglandin E2 -> H2O + prostaglandin A2  (mitochondria)
   Evidence: PMID 10200320, 234423 Closed in the default model.

18. Long-Chain-Fatty-Acid- Coenzyme A Ligase (MAR03801), EC 6.2.1.3
   6,7-dihydro-5-oxo-12-epi-LTB4 + ATP + CoA <-> 5-oxo-12(R)-hydroxy-eicosa-(8E,10E,14Z)-trienoyl-CoA + AMP + PPi  (mitochondria)
   Genes: ACSL4 or ACSL3 or ACSL1 or ACSL6 or ACSL5
   Evidence: PMID 9784915

19. Long-Chain-Fatty-Acid- Coenzyme A Ligase (MAR03803), EC 6.2.1.3
   6,7-dihydro-5-oxo-12-epi-LTB4 + ATP + CoA -> 5-oxo-12(R)-hydroxy-eicosa-(8E,10E,14Z)-trienoyl-CoA + AMP + PPi  (endoplasmic reticulum)
   Genes: ACSL4 or ACSL3 or SLC27A2 or ACSL1 or ACSL6 or ACSL5
   Evidence: PMID 9784915 Closed in the default model.

20. Long-Chain-Fatty-Acid- Coenzyme A Ligase (MAR03805), EC 6.2.1.3
   6,7-dihydro-5-oxo-12-epi-LTB4 + ATP + CoA -> 5-oxo-12(R)-hydroxy-eicosa-(8E,10E,14Z)-trienoyl-CoA + AMP + PPi  (peroxisome)
   Genes: ACSL4 or ACSL3 or SLC27A2 or ACSL1 or ACSL6 or ACSL5
   Evidence: PMID 9784915 Closed in the default model.

21. RE3421R (MAR03836)
   prostaglandin J2 -> delta-12-prostaglandin J2  (endoplasmic reticulum)
   Evidence: PMID 11786541, 8521498 Closed in the default model.

22. Leukotriene-B4 20-Monooxygenase (MAR03840), EC 1.14.13.30
   10,11-dihydro-12-epi-LTB4 + H+ + NADPH + O2 -> 20-OH-10,11-dihydro-LTB4 + H2O + NADP+  (cytosol)
   Evidence: PMID 8244977, 9862787

23. Leukotriene-B4 20-Monooxygenase (MAR03842), EC 1.14.13.30
   H+ + NADPH + O2 + 10,11-dihydro-12-epi-LTB4 -> 20-OH-10,11-dihydro-LTB4 + H2O + NADP+  (endoplasmic reticulum)
   Genes: CYP4F22 or CYP4F2 or CYP4F3
   Evidence: PMID 8244977, 9862787 Closed in the default model.

24. Long-Chain-Fatty-Acid- Coenzyme A Ligase (MAR03846), EC 6.2.1.3
   10,11-dihydro-12-epi-LTB4 + ATP + CoA <-> 10,11-dihydro-LTB4-CoA + AMP + PPi  (mitochondria)
   Genes: ACSL4 or ACSL3 or ACSL1 or ACSL6 or ACSL5
   Evidence: PMID 9784915

25. Long-Chain-Fatty-Acid- Coenzyme A Ligase (MAR03872), EC 6.2.1.3
   ATP + CoA + 10,11-dihydro-12-epi-LTB4 -> 10,11-dihydro-LTB4-CoA + AMP + PPi  (endoplasmic reticulum)
   Genes: ACSL4 or ACSL3 or SLC27A2 or ACSL1 or ACSL6 or ACSL5
   Evidence: PMID 9784915 Closed in the default model.

26. Long-Chain-Fatty-Acid- Coenzyme A Ligase (MAR03874), EC 6.2.1.3
   10,11-dihydro-12-epi-LTB4 + ATP + CoA <-> 10,11-dihydro-LTB4-CoA + AMP + PPi  (peroxisome)
   Genes: ACSL4 or ACSL3 or SLC27A2 or ACSL1 or ACSL6 or ACSL5
   Evidence: PMID 9784915

27. RE3452C (MAR03880)
   3 arachidonate + 5 H+ + 5 O2- -> 3 12-peroxy-(5Z,8Z,10E,14Z)-eicosatetraenoate + 4 H2O  (cytosol)
   Evidence: PMID 2123555

28. RE3490C (MAR03898), EC 3.1.2.2
   15(S)-HPETE <-> 15(S)-HEPE + H2O  (cytosol)
   Evidence: PMID 11034610

29. Formation of 15-Keto-Prostaglandin F2A (MAR09934), EC 1.1.1.141, 1.1.1.196
   NAD+ + prostaglandin F2alpha <-> H+ + NADH + 15-Keto-Prostaglandin F2A  (cytosol)
   Genes: HPGD
   Evidence: PMID 21962087

30. Formation of Thromboxane B2 (MAR10406)
   H2O + thromboxane A2 <-> thromboxane B2  (cytosol)
   Evidence: PMID 21962087

Genes: ALOX12B, DHRS4, CBR1, CBR3, GGT5, GGT1, GGTLC2, GGT7, GGT2P, GGTLC1, GGT6, LTC4S, CYP2F1, CYP4F8, CYP4F12, PTGS2, PTGS1, PTGDS, HPGDS, PTGES3, PTGES2, PTGES, ACSL4, ACSL3, ACSL1, ACSL6, ACSL5, SLC27A2, CYP4F22, CYP4F2, CYP4F3, HPGD